Cofactor and Prosthetic Group Biosynthesis in Brevibacterium aurantiacum
Subsystem of KBase model GCF_001729525.1, a genome-scale metabolic model of Brevibacterium aurantiacum. It holds 4 reactions and 7 genes.
The model file names no subsystems; reactions are grouped by the subsystem or pathway that their identifiers have in BiGG, VMH, KEGG or MetaCyc, so a group may be only a fragment of its pathway.

- S-Adenosyl-L-methionine + S + Dethiobiotin => L-Methionine + H+ + BIOT + 5'-Deoxyadenosine in the cytosol. Biotin synthase (EC 2.8.1.6), encoded by BLSMQ_RS09705.
- NADH + H+ + 2-C-methyl-D-erythritol2-4-cyclodiphosphate => H2O + NAD + 1-Hydroxy-2-methyl-2-butenyl 4-diphosphate in the cytosol. 2C-methyl-D-erythritol 2,4 cyclodiphosphate dehydratase, encoded by BLSMQ_RS12875.
- ATP + L-Tyrosine + L-Cysteine + 1-deoxy-D-xylulose5-phosphate => H2O + CO2 + PPi + AMP + L-Alanine + 2 H+ + 4-Methyl-5--2-phosphoethyl-thiazole + 4-Hydroxy-benzylalcohol in the cytosol. thiazole phosphate synthesis, encoded by BLSMQ_RS07955 and BLSMQ_RS09345 and BLSMQ_RS15060 and BLSMQ_RS07960 and BLSMQ_RS07965.
- S-Adenosyl-L-methionine + 2-Demethylmenaquinone 8 => S-Adenosyl-homocysteine + H+ + Menaquinone 8 in the cytosol. S-adenosylmethione:2-demethylmenaquinone methyltransferase, no gene assigned.